# Two-component system - Rickettsia rickettsii Sheila Smith
KEGG pathway rri02020
Organism: Rickettsia rickettsii Sheila Smith (Prokaryotes > Bacteria > Alphaproteobacteria > Rickettsia)
Derived from the reference map by orthology, which does not show that the pathway is active here.
Class: Environmental Information Processing > Signal transduction

Interactions and regulation (reference wiring, genes placed by orthology)
- Key: -> activation, -| inhibition, => induced expression, =| repressed expression, --- binding, -+- dissociation, ..> indirect effect, -/- lost interaction, ... state change.
- Potassium cation is linked to A1G_03330 [envZ] (relation type not given)
- A1G_03330 [envZ] -> A1G_03335 [ompR] (phosphorylation)
- Nitrogen is linked to A1G_05210 [ntrY] (relation type not given)
- A1G_05210 [ntrY] -> A1G_04715 [ntrX] (phosphorylation)

Genes
- A1G_03330: osmolarity sensor protein envZ [K07638; EC 2.7.13.3]
- A1G_03335: petR protein [K07659]
- A1G_00955: periplasmic serine protease [K04771; EC 3.4.21.107]
- A1G_01955: cytochrome c oxidase assembly protein [K02259; EC 1.17.99.9]
- dnaA (A1G_05055): chromosomal replication initiation protein [K02313]
- A1G_03655: hypothetical protein [K27078]
- A1G_03805: hypothetical protein [K01915; EC 6.3.1.2]
- A1G_05210: nitrogen regulation protein ntrY [K13598; EC 2.7.13.3]
- A1G_04715: nitrogen assimilation regulatory protein ntrX [K13599]
- A1G_01775: histidine kinase sensor protein [K07716; EC 2.7.13.3]
- A1G_00620: transcriptional activator protein czcR [K13584]
- A1G_02045: cytochrome b6-f complex iron-sulfur subunit [K00411; EC 7.1.1.8]
- A1G_02050: cytochrome b [K00412]
- A1G_02060: cytochrome c1, heme protein precursor [K00413]
- A1G_01930: cytochrome c [K08738]
- A1G_01650: cytochrome d ubiquinol oxidase subunit I [K00425; EC 7.1.1.7]
- A1G_01655: cytochrome d ubiquinol oxidase subunit II [K00426; EC 7.1.1.7]
- A1G_01745: outer membrane protein tolC precursor [K12340]
- A1G_02600: putative UDP-N-acetylglucosamine 2-epimerase [K01791; EC 5.1.3.14]
